Pentose and glucuronate interconversions in Streptococcus agalactiae GB00986
Subsystem of AGORA2 Streptococcus agalactiae GB00986, a genome-scale metabolic model of Streptococcus agalactiae GB00986, version 2.01. It holds 18 reactions and 22 genes.

- D-Arabinonate <=> 2-Dehydro-3-deoxy-D-xylonate + H2O in the cytosol. D-Arabinonate hydro-lyase, encoded by WP_001270883.1.
- L-arabinitol + NADP+ <=> L-arabinose + H+ + NADPH in the cytosol. L-arabinitol:NADP oxidoreductase (EC 1.1.1.21), encoded by SAG0376_RS118210.
- L-arabinose <=> L-Ribulose in the cytosol. L-arabinose isomerase (EC 5.3.1.4), encoded by SAG0376_RS117235 or SAG0376_RS117065.
- 2-Deoxy-D-gluconate + NAD+ <=> 3-Dehydro-2-deoxy-D-gluconate + H+ + NADH in the cytosol. 2-deoxy-D-gluconate 3-dehydrogenase, encoded by SAG0376_RS113115.
- D-gluconate + NAD+ <=> 5-Dehydro-D-gluconate + H+ + NADH in the cytosol. D-Gluconate:NAD+ 5-oxidoreductase, encoded by WP_000139169.1.
- ATP + D-Galacturonate <=> ADP + D-Galacturonate 1-phosphate in the cytosol. ATP:D-galacturonate 1-phosphotransferase, encoded by udk.
- D-glucuronate <=> D-Fructuronate in the cytosol. glucuronate isomerase (D-glucuronate) (EC 5.3.1.12), encoded by WP_000143787.1 or SAG0376_RS112950.
- D-Mannonate + NAD+ <=> D-Fructuronate + H+ + NADH in the cytosol. Mannonate oxidoreductase (EC 1.1.1.57), encoded by SAG0376_RS112940.
- D-Galacturonate <=> D-Tagaturonate in the cytosol. glucuronate isomerase (D-galacturonate) (EC 5.3.1.12), encoded by SAG0376_RS112950 or WP_000143787.1.
- D-Mannonate => 2-Dehydro-3-deoxy-D-gluconate + H2O in the cytosol. D-mannonate hydrolyase (EC 4.2.1.8), encoded by SAG0376_RS112945 or WP_000426044.1.
- 2-Dehydro-3-deoxy-D-gluconate + ATP => 2-Dehydro-3-deoxy-D-gluconate 6-phosphate + ADP + H+ in the cytosol. 2-dehydro-3-deoxygluconokinase (EC 2.7.1.178, 2.7.1.45), encoded by (SAG0376_RS112965 or SAG0376_RS113105) or SAG0376_RS117705.
- 2-Dehydro-3-deoxy-D-gluconate + NAD+ <=> 2,5-Diketo-3-deoxy-D-gluconate + H+ + NADH in the cytosol. 2-deoxy-D-gluconate 3-dehydrogenase, encoded by SAG0376_RS113115.
- L-Ribulose 5-phosphate <=> L-Xylulose 5-phosphate in the cytosol. L-ribulose-5-phosphate 3-epimerase (EC 5.1.3.22, 5.-.-.-), encoded by 1154967.3.687_38.peg.
- L-Ribulose 5-phosphate <=> D-xylulose 5-phosphate(2-) in the cytosol. L-ribulose-phosphate 4-epimerase (EC 5.1.3.4), encoded by SAG0376_RS116890 or WP_001129982.1.
- L-Xylulose 1-phosphate => Dihydroxyacetone phosphate + glycolaldehyde in the cytosol. Rhamnulose-1-phosphate aldolase (xylulose-1-phosphate) (EC 4.1.2.19), encoded by SAG0376_RS116840.
- Undecaprenyl phosphate + UDP-D-galactose(2-) <=> alpha-D-Galactosyl-diphosphoundecaprenol + UMP in the cytosol. UDP galactose:undecaprenyl-phosphate galactose phosphotransferase, encoded by SAG0376_RS117965.
- UDPglucose <=> H2O + UDP-4-dehydro-6-deoxy-D-glucose in the cytosol. UDP-glucose 4,6-hydro-lyase (UDP-4-dehydro-6-deoxy-D-glucose-forming), encoded by SAG0376_RS112945 or WP_000426044.1.
- aldehydo-D-xylose <=> D-xylulose in the cytosol. xylose isomerase (EC 5.3.1.5), encoded by QOR44_RS02235 or SAG0376_RS119050.

Genes: WP_001270883.1, SAG0376_RS118210, SAG0376_RS117235, SAG0376_RS117065, SAG0376_RS112965, SAG0376_RS113105, SAG0376_RS117705, SAG0376_RS113115, WP_000139169.1, udk, WP_000143787.1, SAG0376_RS112950, SAG0376_RS112940, SAG0376_RS112945, WP_000426044.1, 1154967.3.687_38.peg, SAG0376_RS116890, WP_001129982.1, SAG0376_RS116840, SAG0376_RS117965, QOR44_RS02235, SAG0376_RS119050